Pathway: Metabolic pathways - Paenibacillus psychroresistens (part 7 of 7)
KEGG pathway ppsc01100
Organism: Paenibacillus psychroresistens (Prokaryotes > Bacteria > Bacilli > Paenibacillus)
Genes are placed on KEGG's reference pathway by orthology. The organism may not use every step.

[Further reactions]
  L-Fucose <=> L-Fuculose (R03163, EC 5.3.1.25, 5.3.1.3). Catalysed by L-fucose/D-arabinose isomerase: EHS13_26945.
  L-Fuculose 1-phosphate <=> Glycerone phosphate. L-Fuculose 1-phosphate <=> Glycerone phosphate + (S)-Lactaldehyde (R02262, EC 4.1.2.17). Catalysed by L-fuculose-phosphate aldolase: EHS13_26940, EHS13_29475.
  L-Fucono-1,5-lactone <=> L-Fuconate. L-Fucono-1,5-lactone + H2O <=> L-Fuconate (R10689, EC 3.1.1.120). Catalysed by L-fucono-1,5-lactonase: EHS13_07375, EHS13_09085, EHS13_10490, EHS13_15130.
  (R)-2,3-Dihydroxypropane-1-sulfonate <=> (2R)-3-Sulfolactate. (R)-2,3-Dihydroxypropane-1-sulfonate + 2 NAD+ + H2O <=> (2R)-3-Sulfolactate + 2 NADH + 2 H+ (R09545, EC 1.1.1.308). Catalysed by sulfopropanediol 3-dehydrogenase: hisD (EHS13_22085).
  Nitroalkane <=> Nitrite. Ethylnitronate + Oxygen + Reduced FMN <=> Acetaldehyde + Nitrite + FMN + H2O (R00025, EC 1.13.12.16). Catalysed by nitronate monooxygenase: EHS13_23850.
  4-Carboxy-4-hydroxy-2-oxoadipate <=> Oxaloacetate. 4-Carboxy-4-hydroxy-2-oxoadipate <=> Oxaloacetate + Pyruvate (R00350, EC 4.1.3.17). Catalysed by 4-hydroxy-4-methyl-2-oxoglutarate aldolase: EHS13_07650.
  4-Hydroxy-2-oxoglutarate <=> Glyoxylate. 4-Hydroxy-2-oxoglutarate <=> Pyruvate + Glyoxylate (R00470, EC 4.1.3.42). Catalysed by 2-dehydro-3-deoxyphosphogluconate aldolase / (4S)-4-hydroxy-2-oxoglutarate aldolase: eda, EHS13_26810.
  L-Asparagine <=> L-Aspartate. L-Asparagine + H2O <=> L-Aspartate + Ammonia (R00485, EC 3.5.1.1). Catalysed by L-asparaginase: EHS13_12700.
  Formamide <=> Ammonia. Formamide + H2O <=> Formate + Ammonia (R00524, EC 3.5.1.49). Catalysed by formamidase: EHS13_06070.
  L-Asparagine <=> L-Aspartate. ATP + L-Aspartate + L-Glutamine + H2O <=> AMP + Diphosphate + L-Asparagine + L-Glutamate (R00578, EC 6.3.5.4). Catalysed by asparagine synthase (glutamine-hydrolysing): asnB (EHS13_08660), asnB (EHS13_24885).
  ITP <=> IMP. ITP + H2O <=> IMP + Diphosphate (R00720, EC 3.6.1.66). Catalysed by XTP/dITP diphosphohydrolase: EHS13_24900.
  ITP <=> IDP. ATP + IDP <=> ADP + ITP (R00722, EC 2.7.4.6). Catalysed by nucleoside-diphosphate kinase: EHS13_26885.
  Ethanol <=> Acetaldehyde. Ethanol + NAD+ <=> Acetaldehyde + NADH + H+ (R00754, EC 1.1.1.1). Catalysed by S-(hydroxymethyl)glutathione dehydrogenase / alcohol dehydrogenase: EHS13_30660; acetaldehyde dehydrogenase / alcohol dehydrogenase: EHS13_29470.
  D-Sorbitol <=> D-Fructose. D-Sorbitol + NAD+ <=> D-Fructose + NADH + H+ (R00875, EC 1.1.1.14). Catalysed by L-iditol 2-dehydrogenase: EHS13_07335, EHS13_07655, EHS13_10120, EHS13_27105, EHS13_32515.
  Dolichyl phosphate D-mannose <=> GDP-mannose + Dolichyl phosphate. GDP-mannose + Dolichyl phosphate <=> GDP + Dolichyl phosphate D-mannose (R01009, EC 2.4.1.83). Catalysed by dolichol-phosphate mannosyltransferase: EHS13_03545.
  D-Ribose <=> D-Ribose 5-phosphate. ATP + D-Ribose <=> ADP + D-Ribose 5-phosphate (R01051, EC 2.7.1.15). Catalysed by ribokinase: rbsK (EHS13_10180).
  ADP-ribose <=> D-Ribose 5-phosphate. ADP-ribose + H2O <=> AMP + D-Ribose 5-phosphate (R01054, EC 3.6.1.13, 3.6.1.-). Catalysed by ADP-ribose diphosphatase: EHS13_14345.
  Butanal <=> Butanoyl-CoA. Butanal + CoA + NAD+ <=> Butanoyl-CoA + NADH + H+ (R01172, EC 1.2.1.10). Catalysed by acetaldehyde dehydrogenase / alcohol dehydrogenase: EHS13_29470.
  O-Acetyl-L-homoserine <=> L-Homocysteine. O-Acetyl-L-homoserine + Hydrogen sulfide <=> L-Homocysteine + Acetate (R01287, EC 2.5.1.49). Catalysed by O-acetylhomoserine (thiol)-lyase: EHS13_03185.
  2-Oxosuccinamate <=> Oxaloacetate. 2-Oxosuccinamate + H2O <=> Oxaloacetate + Ammonia (R00348, EC 3.5.1.3). Catalysed by omega-amidase: EHS13_18990.
  5-Methylcytosine <=> Thymine. 5-Methylcytosine + H2O <=> Thymine + Ammonia (R01411, EC 3.5.4.1). Catalysed by cytosine/creatinine deaminase: EHS13_27345.
  1,4-beta-D-Xylan <=> D-Xylose. D-Xylose + 1,4-beta-D-Xylan <=> 1,4-beta-D-Xylan + H2O (R01433, EC 3.2.1.37). Catalysed by xylan 1,4-beta-xylosidase: EHS13_06280, EHS13_06545, EHS13_33415.
  D-Xylose <=> D-Xylonolactone. D-Xylose + NAD+ <=> D-Xylonolactone + NADH + H+ (R01429, EC 1.1.1.121, 1.1.1.175). Catalysed by D-xylose 1-dehydrogenase (NADP+, D-xylono-1,5-lactone-forming): EHS13_09180, EHS13_26525, EHS13_28620.
  D-Xylose <=> D-Xylonolactone. D-Xylose + NADP+ <=> D-Xylonolactone + NADPH + H+ (R01430, EC 1.1.1.179). Catalysed by D-xylose 1-dehydrogenase (NADP+, D-xylono-1,5-lactone-forming): EHS13_09180, EHS13_26525, EHS13_28620.
  D-Xylose <=> D-Xylulose (R01432, EC 5.3.1.5). Catalysed by xylose isomerase: xylA, EHS13_31400.
  D-Xylose <=> Xylitol. Xylitol + Oxygen <=> D-Xylose + Hydrogen peroxide (R07152, EC 1.1.3.41). Catalysed by alditol oxidase: EHS13_31635.
  Cob(I)alamin <=> Cobamide coenzyme. ATP + Cob(I)alamin <=> Triphosphate + Cobamide coenzyme (R01492, EC 2.5.1.17). Catalysed by cob(I)alamin adenosyltransferase: EHS13_08865.
  Deoxycytidine <=> dCMP. dCMP + H2O <=> Deoxycytidine + Orthophosphate (R01664, EC 3.1.3.5, 3.1.3.89). Catalysed by 5'-nucleotidase: EHS13_24530; 5'-deoxynucleotidase: EHS13_24315.
  Pyridoxal <=> Pyridoxine. Pyridoxine + NADP+ <=> Pyridoxal + NADPH + H+ (R01708, EC 1.1.1.65). Catalysed by pyridoxine 4-dehydrogenase: EHS13_02930.
  (R)-S-Lactoylglutathione <=> (R)-Lactate. (R)-S-Lactoylglutathione + H2O <=> Glutathione + (R)-Lactate (R01736, EC 3.1.2.6). Catalysed by hydroxyacylglutathione hydrolase: EHS13_05915, EHS13_34175.
  2-Keto-D-gluconic acid <=> D-Gluconic acid. D-Gluconic acid + NADP+ <=> 2-Keto-D-gluconic acid + NADPH + H+ (R01739, EC 1.1.1.215). Catalysed by glyoxylate/hydroxypyruvate/2-ketogluconate reductase: EHS13_11630.
  O-Acetyl-L-homoserine <=> L-Homoserine. Acetyl-CoA + L-Homoserine <=> CoA + O-Acetyl-L-homoserine (R01776, EC 2.3.1.31). Catalysed by homoserine O-succinyltransferase/O-acetyltransferase: metA.
  O-Acetyl-L-homoserine <=> L-Homocysteine. O-Acetyl-L-homoserine + Thiosulfate + Thioredoxin + H+ <=> L-Homocysteine + Sulfite + Thioredoxin disulfide + Acetate (R02026). Catalysed by cystathionine gamma-synthase: EHS13_10230; O-acetylhomoserine (thiol)-lyase: EHS13_03185.
  Imidazole-4-acetaldehyde <=> Imidazole-4-acetate. Imidazole-4-acetaldehyde + NAD+ + H2O <=> Imidazole-4-acetate + NADH + H+ (R04065, EC 1.2.1.3). Catalysed by aldehyde dehydrogenase (NAD+): EHS13_23685, EHS13_23695.
  (S)-Lactaldehyde <=> Methylglyoxal. (S)-Lactaldehyde + NADP+ <=> Methylglyoxal + NADPH + H+ (R02260, EC 1.1.1.283). Catalysed by methylglyoxal/glyoxal reductase: EHS13_21390.
  Nicotinamide-beta-riboside <=> Nicotinamide. Nicotinamide-beta-riboside + Orthophosphate <=> Nicotinamide + alpha-D-Ribose 1-phosphate (R02294, EC 2.4.2.1). Catalysed by purine-nucleoside phosphorylase: EHS13_14395, EHS13_14400.
  Nicotinamide-beta-riboside <=> Nicotinamide D-ribonucleotide. Nicotinamide D-ribonucleotide + H2O <=> Nicotinamide-beta-riboside + Orthophosphate (R02323, EC 3.1.3.5). Catalysed by 5'-nucleotidase: EHS13_24530.
  Nicotinamide D-ribonucleotide <=> NAD+. ATP + Nicotinamide D-ribonucleotide <=> Diphosphate + NAD+ (R00137, EC 2.7.7.1, 2.7.7.18). Catalysed by nicotinate-nucleotide adenylyltransferase: EHS13_12675; HTH-type transcriptional regulator, transcriptional repressor of NAD biosynthesis genes: EHS13_12485.
  Nicotinamide D-ribonucleotide <=> Nicotinamide. Nicotinamide D-ribonucleotide + Diphosphate <=> Nicotinamide + 5-Phospho-alpha-D-ribose 1-diphosphate (R01271, EC 2.4.2.12). Catalysed by nicotinamide phosphoribosyltransferase: EHS13_12475.
  Nicotinamide D-ribonucleotide <=> Nicotinate D-ribonucleotide. Nicotinamide D-ribonucleotide + H2O <=> Nicotinate D-ribonucleotide + Ammonia (R02322, EC 3.5.1.42). Catalysed by nicotinamide-nucleotide amidase: EHS13_16135.
  Nicotinamide-beta-riboside <=> Nicotinamide D-ribonucleotide. ATP + Nicotinamide-beta-riboside <=> ADP + Nicotinamide D-ribonucleotide (R02324, EC 2.7.1.22). Catalysed by HTH-type transcriptional regulator, transcriptional repressor of NAD biosynthesis genes: EHS13_12485.
  L-Rhamnose <=> L-Rhamnulose (R02437, EC 5.3.1.14). Catalysed by L-rhamnose isomerase: rhaA (EHS13_05255).
  L-Rhamnulose <=> L-Rhamnulose 1-phosphate. ATP + L-Rhamnulose <=> ADP + L-Rhamnulose 1-phosphate (R03014, EC 2.7.1.5). Catalysed by rhamnulokinase: rhaB, EHS13_26935.
  L-Rhamnofuranose <=> L-Rhamnono-1,4-lactone. L-Rhamnofuranose + NAD+ <=> L-Rhamnono-1,4-lactone + NADH + H+ (R03942, EC 1.1.1.173). Catalysed by L-rhamnose 1-dehydrogenase: EHS13_31275.
  L-Rhamnonate <=> 2-Dehydro-3-deoxy-L-rhamnonate. L-Rhamnonate <=> 2-Dehydro-3-deoxy-L-rhamnonate + H2O (R03774, EC 4.2.1.90). Catalysed by L-rhamnonate dehydratase: EHS13_07665, EHS13_29125, EHS13_31265.
  Deoxycytidine <=> Deoxyuridine. Deoxycytidine + H2O <=> Deoxyuridine + Ammonia (R02485, EC 3.5.4.5). Catalysed by cytidine deaminase: EHS13_12745.
  Deoxyuridine <=> dUMP. ATP + Deoxyuridine <=> ADP + dUMP (R02099, EC 2.7.1.21). Catalysed by thymidine kinase: EHS13_11780.
  Deoxyuridine <=> dUMP. dUMP + H2O <=> Deoxyuridine + Orthophosphate (R02102, EC 3.1.3.5, 3.1.3.89). Catalysed by 5'-nucleotidase: EHS13_24530; 5'-deoxynucleotidase: EHS13_24315.
  Deoxyuridine <=> Uracil. Deoxyuridine + Orthophosphate <=> Uracil + 2-Deoxy-D-ribose 1-phosphate (R02484, EC 2.4.2.2, 2.4.2.3, 2.4.2.1). Catalysed by pyrimidine-nucleoside phosphorylase: EHS13_12740; uridine phosphorylase: EHS13_24025; purine-nucleoside phosphorylase: EHS13_14395, EHS13_14400.
  (R)-S-Lactoylglutathione <=> Methylglyoxal. (R)-S-Lactoylglutathione <=> Glutathione + Methylglyoxal (R02530, EC 4.4.1.5). Catalysed by lactoylglutathione lyase: EHS13_01930, EHS13_03290, EHS13_15065, EHS13_21800.
  beta-D-Fructose 6-phosphate <=> alpha-D-Glucose 6-phosphate. alpha-D-Glucose 6-phosphate <=> beta-D-Fructose 6-phosphate (R02740, EC 5.3.1.9). Catalysed by glucose-6-phosphate isomerase: EHS13_21460, EHS13_26710; glucose-6-phosphate isomerase, archaeal: EHS13_16595.
  2-Deoxy-D-ribose 1-phosphate <=> 2-Deoxy-D-ribose 5-phosphate (R02749, EC 5.4.2.7). Catalysed by phosphopentomutase: EHS13_14390.
  2-Deoxy-D-ribose 5-phosphate <=> D-Glyceraldehyde 3-phosphate. 2-Deoxy-D-ribose 5-phosphate <=> D-Glyceraldehyde 3-phosphate + Acetaldehyde (R01066, EC 4.1.2.4). Catalysed by deoxyribose-phosphate aldolase: deoC (EHS13_04845), deoC (EHS13_12735).
  2-Deoxy-D-ribose 5-phosphate <=> Deoxyribose. 2-Deoxy-D-ribose 5-phosphate + ADP <=> Deoxyribose + ATP (R02750, EC 2.7.1.15). Catalysed by ribokinase: rbsK.
  3-Oxoacyl-[acyl-carrier protein] <=> (3R)-3-Hydroxyacyl-[acyl-carrier protein]. (3R)-3-Hydroxyacyl-[acyl-carrier protein] + NADP+ <=> 3-Oxoacyl-[acyl-carrier protein] + NADPH + H+ (R02767, EC 1.1.1.100). Catalysed by 3-oxoacyl-[acyl-carrier protein] reductase: EHS13_03005, EHS13_04835, EHS13_04885, EHS13_05135, EHS13_06470, EHS13_08730, fabG, EHS13_16095, EHS13_18500, EHS13_21385, EHS13_27055, EHS13_32165, EHS13_35900.
  (3R)-3-Hydroxyacyl-[acyl-carrier protein] <=> trans-2,3-Dehydroacyl-[acyl-carrier protein]. (3R)-3-Hydroxyacyl-[acyl-carrier protein] <=> trans-2,3-Dehydroacyl-[acyl-carrier protein] + H2O (R10208, EC 4.2.1.59). Catalysed by 3-hydroxyacyl-[acyl-carrier-protein] dehydratase: fabZ, EHS13_11445.
  UDP-N-acetylmuramoyl-L-alanine <=> UDP-N-acetylmuramoyl-L-alanyl-D-glutamate. ATP + UDP-N-acetylmuramoyl-L-alanine + D-Glutamate <=> ADP + Orthophosphate + UDP-N-acetylmuramoyl-L-alanyl-D-glutamate (R02783, EC 6.3.2.9). Catalysed by UDP-N-acetylmuramoylalanine--D-glutamate ligase: EHS13_13255.
  UDP-N-acetylmuramoyl-L-alanyl-gamma-D-glutamyl-L-lysine <=> UDPMurNAc(oyl-L-Ala-D-gamma-Glu-L-Lys-D-Ala-D-Ala). ATP + UDP-N-acetylmuramoyl-L-alanyl-gamma-D-glutamyl-L-lysine + D-Alanyl-D-alanine <=> ADP + Orthophosphate + UDPMurNAc(oyl-L-Ala-D-gamma-Glu-L-Lys-D-Ala-D-Ala) (R04573, EC 6.3.2.10). Catalysed by UDP-N-acetylmuramoyl-tripeptide--D-alanyl-D-alanine ligase: EHS13_13245.
  UDPMurNAc(oyl-L-Ala-D-gamma-Glu-L-Lys-D-Ala-D-Ala) <=> MurAc(oyl-L-Ala-D-gamma-Glu-L-Lys-D-Ala-D-Ala)-diphospho-undecaprenol. UDPMurNAc(oyl-L-Ala-D-gamma-Glu-L-Lys-D-Ala-D-Ala) + di-trans,poly-cis-Undecaprenyl phosphate <=> UMP + MurAc(oyl-L-Ala-D-gamma-Glu-L-Lys-D-Ala-D-Ala)-diphospho-undecaprenol (R05629, EC 2.7.8.13). Catalysed by phospho-N-acetylmuramoyl-pentapeptide-transferase: EHS13_13250.
  MurAc(oyl-L-Ala-D-gamma-Glu-L-Lys-D-Ala-D-Ala)-diphospho-undecaprenol <=> Undecaprenyl-diphospho-N-acetylmuramoyl-(N-acetylglucosamine)-L-alanyl-gamma-D-glutamyl-L-lysyl-D-alanyl-D-alanine. MurAc(oyl-L-Ala-D-gamma-Glu-L-Lys-D-Ala-D-Ala)-diphospho-undecaprenol + UDP-N-acetyl-alpha-D-glucosamine <=> Undecaprenyl-diphospho-N-acetylmuramoyl-(N-acetylglucosamine)-L-alanyl-gamma-D-glutamyl-L-lysyl-D-alanyl-D-alanine + UDP (R05662, EC 2.4.1.227). Catalysed by UDP-N-acetylglucosamine--N-acetylmuramyl-(pentapeptide) pyrophosphoryl-undecaprenol N-acetylglucosamine transferase: EHS13_10730, murG.
  Undecaprenyl-diphospho-N-acetylmuramoyl-(N-acetylglucosamine)-L-alanyl-gamma-D-glutamyl-L-lysyl-D-alanyl-D-alanine <=> Undecaprenyl-diphospho-N-acetylmuramoyl-(N-acetylglucosamine)-L-alanyl-D-isoglutaminyl-L-lysyl-D-alanyl-D-alanine. ATP + Undecaprenyl-diphospho-N-acetylmuramoyl-(N-acetylglucosamine)-L-alanyl-gamma-D-glutamyl-L-lysyl-D-alanyl-D-alanine + Ammonia <=> ADP + Orthophosphate + Undecaprenyl-diphospho-N-acetylmuramoyl-(N-acetylglucosamine)-L-alanyl-D-isoglutaminyl-L-lysyl-D-alanyl-D-alanine (R05030, EC 6.3.5.13). Catalysed by lipid II isoglutaminyl synthase (glutamine-hydrolysing): EHS13_03720.
  XTP <=> Xanthosine 5'-phosphate. XTP + H2O <=> Xanthosine 5'-phosphate + Diphosphate (R02720, EC 3.6.1.66). Catalysed by XTP/dITP diphosphohydrolase: EHS13_24900.
  Pantetheine <=> Pantetheine 4'-phosphate. ATP + Pantetheine <=> ADP + Pantetheine 4'-phosphate (R02971, EC 2.7.1.33). Catalysed by type III pantothenate kinase: EHS13_01620; type II pantothenate kinase: coaW.
  UDP-N-acetylmuramoyl-L-alanine <=> UDP-N-acetylmuramate. ATP + UDP-N-acetylmuramate + L-Alanine <=> ADP + Orthophosphate + UDP-N-acetylmuramoyl-L-alanine (R03193, EC 6.3.2.8). Catalysed by UDP-N-acetylmuramate--alanine ligase: EHS13_11065.
  O-Acetyl-L-homoserine <=> L-Cystathionine. O-Acetyl-L-homoserine + L-Cysteine <=> L-Cystathionine + Acetate (R03217, EC 2.5.1.48). Catalysed by cystathionine gamma-synthase: EHS13_10230.
  4-Trimethylammoniobutanal <=> 4-Trimethylammoniobutanoate. 4-Trimethylammoniobutanal + NAD+ + H2O <=> 4-Trimethylammoniobutanoate + NADH + H+ (R03283, EC 1.2.1.3). Catalysed by aldehyde dehydrogenase (NAD+): EHS13_23685, EHS13_23695.
  2',3'-Cyclic AMP <=> 3'-AMP. 2',3'-Cyclic AMP + H2O <=> 3'-AMP (R03537, EC 3.1.4.16). Catalysed by 2',3'-cyclic-nucleotide 2'-phosphodiesterase: EHS13_16155.
  2',3'-Cyclic UMP <=> 3'-UMP. 2',3'-Cyclic UMP + H2O <=> 3'-UMP (R03538, EC 3.1.4.16). Catalysed by 2',3'-cyclic-nucleotide 2'-phosphodiesterase: EHS13_16155.
  Carbamate <=> Carbamoyl phosphate. ATP + Carbamate <=> ADP + Carbamoyl phosphate (R01395, EC 6.3.5.5). Catalysed by carbamoyl-phosphate synthase large subunit: EHS13_13400; carbamoyl-phosphate synthase small subunit: EHS13_13395.
  D-Allose 6-phosphate <=> D-Allulose 6-phosphate (R09030, EC 5.3.1.6). Catalysed by ribose 5-phosphate isomerase B: rpiB.
  L-Selenocysteine <=> L-Alanine + Hydrogen selenide. L-Selenocysteine + Reduced acceptor <=> Hydrogen selenide + L-Alanine + Acceptor (R03599, EC 4.4.1.16). Catalysed by cysteine desulfurase / selenocysteine lyase: EHS13_24585.
  Glutaminyl-tRNA <=> L-Glutamine. ATP + L-Glutamine + tRNA(Gln) <=> AMP + Diphosphate + Glutaminyl-tRNA (R03652, EC 6.1.1.18). Catalysed by glutaminyl-tRNA synthetase: EHS13_33950.
  Phylloquinone <=> Phylloquinol. Phylloquinone + NADH + H+ <=> Phylloquinol + NAD+ (R03816, EC 1.6.5.2). Catalysed by NAD(P)H dehydrogenase (quinone): EHS13_32975; NAD(P)H dehydrogenase (quinone): EHS13_15465.
  Glutaminyl-tRNA <=> L-Glutamyl-tRNA(Gln). Glutaminyl-tRNA + L-Glutamate + Orthophosphate + ADP <=> L-Glutamyl-tRNA(Gln) + L-Glutamine + ATP + H2O (R03905, EC 6.3.5.7). Catalysed by aspartyl-tRNA(Asn)/glutamyl-tRNA(Gln) amidotransferase subunit A: gatA (EHS13_06110); aspartyl-tRNA(Asn)/glutamyl-tRNA(Gln) amidotransferase subunit B: gatB (EHS13_06115); aspartyl-tRNA(Asn)/glutamyl-tRNA(Gln) amidotransferase subunit C: gatC (EHS13_06105).
  L-Glutamyl-tRNA(Gln) <=> L-Glutamate. ATP + L-Glutamate + tRNA(Gln) <=> AMP + Diphosphate + L-Glutamyl-tRNA(Gln) (R03651, EC 6.1.1.24). Catalysed by nondiscriminating glutamyl-tRNA synthetase: EHS13_01010.
  2',3'-Cyclic CMP <=> 3'-CMP. 2',3'-Cyclic CMP + H2O <=> 3'-CMP (R03929, EC 3.1.4.16). Catalysed by 2',3'-cyclic-nucleotide 2'-phosphodiesterase: EHS13_16155.
  2-Hydroxyglutarate <=> 2-Hydroxyglutaryl-CoA. Acetyl-CoA + 2-Hydroxyglutarate <=> Acetate + 2-Hydroxyglutaryl-CoA (R04000, EC 2.8.3.12). Catalysed by glutaconate CoA-transferase, subunit A: EHS13_09315; glutaconate CoA-transferase, subunit B: EHS13_09320.
  Globoside <=> alpha-D-Galactosyl-(1->4)-beta-D-galactosyl-(1->4)-beta-D-glucosyl-(1<->1)-ceramide. alpha-D-Galactosyl-(1->4)-beta-D-galactosyl-(1->4)-beta-D-glucosyl-(1<->1)-ceramide + N-Acetyl-D-galactosamine <=> Globoside + H2O (R04184, EC 3.2.1.52). Catalysed by hexosaminidase: EHS13_22800.
  alpha-D-Galactosyl-(1->4)-beta-D-galactosyl-(1->4)-beta-D-glucosyl-(1<->1)-ceramide <=> Lactosylceramide. alpha-D-Galactosyl-(1->4)-beta-D-galactosyl-(1->4)-beta-D-glucosyl-(1<->1)-ceramide + H2O <=> D-Galactose + Lactosylceramide (R03618, EC 3.2.1.22). Catalysed by alpha-galactosidase: EHS13_06495, EHS13_21410, EHS13_25665; alpha-galactosidase: EHS13_02385, EHS13_03170, EHS13_04815, EHS13_04875, EHS13_04880, EHS13_07195, EHS13_09195, EHS13_12065, EHS13_14790, EHS13_17005, EHS13_21335, EHS13_22105, EHS13_23265, EHS13_24220, EHS13_28325, EHS13_30925, EHS13_33380, EHS13_35850.
  N-Acetyl-D-galactosaminyl-(N-acetylneuraminyl)-D-galactosyl-D-glucosylceramide <=> GM3. N-Acetyl-D-galactosaminyl-(N-acetylneuraminyl)-D-galactosyl-D-glucosylceramide + H2O <=> GM3 + N-Acetyl-D-galactosamine (R04586, EC 3.2.1.52). Catalysed by hexosaminidase: EHS13_22800.
  Phenylpropanoate <=> cis-3-(Carboxy-ethyl)-3,5-cyclo-hexadiene-1,2-diol. Phenylpropanoate + Oxygen + NADH + H+ <=> cis-3-(Carboxy-ethyl)-3,5-cyclo-hexadiene-1,2-diol + NAD+ (R06782, EC 1.14.12.19). Catalysed by 3-phenylpropionate/trans-cinnamate dioxygenase ferredoxin reductase component: EHS13_06680; 3-phenylpropionate/trans-cinnamate dioxygenase ferredoxin component: EHS13_06675, EHS13_15120.
  5-Hydroxyindoleacetaldehyde <=> 5-Hydroxyindoleacetate. 5-Hydroxyindoleacetaldehyde + NAD+ + H2O <=> 5-Hydroxyindoleacetate + H+ + NADH (R04903, EC 1.2.1.3). Catalysed by aldehyde dehydrogenase (NAD+): EHS13_23685, EHS13_23695.
  L-Selenocysteine <=> L-Selenocystathionine. O-Phosphorylhomoserine + L-Selenocysteine <=> L-Selenocystathionine + Orthophosphate (R04944, EC 2.5.1.48). Catalysed by cystathionine gamma-synthase: EHS13_10230.
  L-Selenocystathionine <=> Selenohomocysteine. L-Selenocystathionine + H2O <=> Selenohomocysteine + Ammonia + Pyruvate (R04941, EC 4.4.1.13). Catalysed by cysteine-S-conjugate beta-lyase: EHS13_10235; cysteine-S-conjugate beta-lyase: EHS13_13205.
  Selenohomocysteine <=> L-Selenomethionine. Selenohomocysteine + 5-Methyltetrahydropteroyltri-L-glutamate <=> L-Selenomethionine + Tetrahydropteroyltri-L-glutamate (R09365, EC 2.1.1.13, 2.1.1.14). Catalysed by 5-methyltetrahydrofolate--homocysteine methyltransferase: metH; 5-methyltetrahydropteroyltriglutamate--homocysteine methyltransferase: metE; methionine synthase / methylenetetrahydrofolate reductase (NADH): EHS13_19690.
  L-Selenomethionine <=> Selenomethionyl-tRNA(Met). ATP + L-Selenomethionine + tRNA(Met) <=> AMP + Diphosphate + Selenomethionyl-tRNA(Met) (R04773, EC 6.1.1.10). Catalysed by methionyl-tRNA synthetase: EHS13_03275, metG (EHS13_20695).
  L-Selenocysteine <=> L-Selenocystathionine. O-Succinyl-L-homoserine + L-Selenocysteine <=> L-Selenocystathionine + Succinate (R04946, EC 2.5.1.48). Catalysed by cystathionine gamma-synthase: EHS13_10230.
  GA2 <=> Lactosylceramide. GA2 + H2O <=> Lactosylceramide + N-Acetyl-D-galactosamine (R03492, EC 3.2.1.52). Catalysed by hexosaminidase: EHS13_22800.
  2',3'-Cyclic GMP <=> Guanosine 3'-phosphate. 2',3'-Cyclic GMP + H2O <=> Guanosine 3'-phosphate (R05135, EC 3.1.4.16). Catalysed by 2',3'-cyclic-nucleotide 2'-phosphodiesterase: EHS13_16155.
  trans-3-Chloroacrylic acid <=> trans-3-Chloroallyl aldehyde. trans-3-Chloroallyl aldehyde + H2O <=> trans-3-Chloroacrylic acid + 2 H+ (R05237, EC 1.2.1.3). Catalysed by aldehyde dehydrogenase (NAD+): EHS13_23685, EHS13_23695.
  trans-3-Chloroallyl aldehyde <=> trans-3-Chloro-2-propene-1-ol. trans-3-Chloro-2-propene-1-ol + NAD+ <=> trans-3-Chloroallyl aldehyde + NADH + H+ (R05233, EC 1.1.1.1). Catalysed by S-(hydroxymethyl)glutathione dehydrogenase / alcohol dehydrogenase: EHS13_30660; acetaldehyde dehydrogenase / alcohol dehydrogenase: EHS13_29470.
  trans-3-Chloro-2-propene-1-ol <=> trans-1,3-Dichloropropene. trans-1,3-Dichloropropene + H2O <=> trans-3-Chloro-2-propene-1-ol + Hydrochloric acid (R05367, EC 3.8.1.5). Catalysed by haloalkane dehalogenase: EHS13_21950.
  cis-3-Chloroacrylic acid <=> cis-3-Chloroallyl aldehyde. cis-3-Chloroallyl aldehyde + H2O <=> cis-3-Chloroacrylic acid + 2 H+ (R05238, EC 1.2.1.3). Catalysed by aldehyde dehydrogenase (NAD+): EHS13_23685, EHS13_23695.
  cis-3-Chloroallyl aldehyde <=> cis-3-Chloro-2-propene-1-ol. cis-3-Chloro-2-propene-1-ol + NAD+ <=> cis-3-Chloroallyl aldehyde + NADH + H+ (R05234, EC 1.1.1.1). Catalysed by S-(hydroxymethyl)glutathione dehydrogenase / alcohol dehydrogenase: EHS13_30660; acetaldehyde dehydrogenase / alcohol dehydrogenase: EHS13_29470.
  cis-3-Chloro-2-propene-1-ol <=> cis-1,3-Dichloropropene. cis-1,3-Dichloropropene + H2O <=> cis-3-Chloro-2-propene-1-ol + Hydrochloric acid (R05368, EC 3.8.1.5). Catalysed by haloalkane dehalogenase: EHS13_21950.
  Chloroacetic acid <=> Chloroacetaldehyde. Chloroacetaldehyde + NAD+ + H2O <=> Chloroacetic acid + NADH + H+ (R05286, EC 1.2.1.3). Catalysed by aldehyde dehydrogenase (NAD+): EHS13_23685, EHS13_23695.
  2-Chloroethanol <=> 1,2-Dichloroethane. 1,2-Dichloroethane + H2O <=> 2-Chloroethanol + Hydrochloric acid (R05284, EC 3.8.1.5). Catalysed by haloalkane dehalogenase: EHS13_21950.
  Chloroacetic acid <=> Glycolate. Chloroacetic acid + H2O <=> Glycolate + Hydrochloric acid (R05287, EC 3.8.1.2). Catalysed by 2-haloacid dehalogenase: EHS13_23370, EHS13_26595, EHS13_34105.
  cis-2-Chloro-4-carboxymethylenebut-2-en-1,4-olide <=> 2-Chloromaleylacetate. cis-2-Chloro-4-carboxymethylenebut-2-en-1,4-olide + H2O <=> 2-Chloromaleylacetate (R05511, EC 3.1.1.45). Catalysed by carboxymethylenebutenolidase: EHS13_03665.
  4-Chlorocatechol <=> 5-Chloro-2-hydroxymuconic semialdehyde. 4-Chlorocatechol + Oxygen <=> 5-Chloro-2-hydroxymuconic semialdehyde (R05406, EC 1.13.11.2). Catalysed by catechol 2,3-dioxygenase: EHS13_32485.
  Biuret <=> Urea-1-carboxylate. Biuret + H2O <=> Urea-1-carboxylate + Ammonia (R05563, EC 3.5.1.84). Catalysed by biuret amidohydrolase: EHS13_06075, EHS13_06085.
  4-Fluoromuconolactone <=> 2-Maleylacetate. 4-Fluoromuconolactone + H2O <=> 2-Maleylacetate + Hydrofluoric acid (R08121, EC 3.1.1.45). Catalysed by carboxymethylenebutenolidase: EHS13_03665.
  1D-chiro-Inositol <=> 1-Keto-D-chiro-inositol. 1D-chiro-Inositol + NAD+ <=> 1-Keto-D-chiro-inositol + NADH + H+ (R09951, EC 1.1.1.369). Catalysed by myo-inositol 2-dehydrogenase / D-chiro-inositol 1-dehydrogenase: EHS13_22685, iolG.
  scyllo-Inositol <=> 2,4,6/3,5-Pentahydroxycyclohexanone. scyllo-Inositol + NADP+ <=> 2,4,6/3,5-Pentahydroxycyclohexanone + NADPH + H+ (R09954, EC 1.1.1.371). Catalysed by scyllo-inositol 2-dehydrogenase (NADP+): EHS13_10905.
  L-Rhamnose <=> L-Rhamnono-1,4-lactone. L-Rhamnose + NADP+ <=> L-Rhamnono-1,4-lactone + NADPH + H+ (R10788, EC 1.1.1.377, 1.1.1.378). Catalysed by L-rhamnose 1-dehydrogenase: EHS13_31275.
  (S)-2-Aminobutanoate <=> 2-Oxobutanoate. (S)-2-Aminobutanoate + 2-Oxoglutarate <=> 2-Oxobutanoate + L-Glutamate (R10991, EC 2.6.1.42). Catalysed by branched-chain amino acid aminotransferase: ilvE, EHS13_29155.
  L-Rhamnose <=> L-Rhamnono-1,4-lactone. L-Rhamnose + NAD+ <=> L-Rhamnono-1,4-lactone + NADH + H+ (R10995, EC 1.1.1.378). Catalysed by L-rhamnose 1-dehydrogenase: EHS13_31275.
  Dextran <=> Isomaltose (R11309, EC 3.2.1.11). Catalysed by dextranase: EHS13_25300.
  Oxamate <=> Oxalate. Oxamate + H2O <=> Oxalate + Ammonia (R11617, EC 3.5.1.126). Catalysed by oxamate amidohydrolase: ggt.
  Acyl-[acyl-carrier protein] <=> Acyl phosphate. Acyl-[acyl-carrier protein] + Orthophosphate <=> Acyl phosphate + Acyl-carrier protein (R12240, EC 2.3.1.274). Catalysed by phosphate acyltransferase: plsX (EHS13_15540).
  Acyl-[acyl-carrier protein] + Malonyl-[acyl-carrier protein] <=> 3-Oxoacyl-[acyl-carrier protein] + CO2 + Acyl-carrier protein (R02768, EC 2.3.1.179). Catalysed by 3-oxoacyl-[acyl-carrier-protein] synthase II: fabF.
  1,3,4,6-Tetrachloro-1,4-cyclohexadiene + H2O <=> 2,4,5-Trichloro-2,5-cyclohexadiene-1-ol + Hydrochloric acid (R05369, EC 3.8.1.5). Catalysed by haloalkane dehalogenase: EHS13_21950.
  2,4,5-Trichloro-2,5-cyclohexadiene-1-ol + H2O <=> 2,5-Dichloro-2,5-cyclohexadiene-1,4-diol + Hydrochloric acid (R05370, EC 3.8.1.5). Catalysed by haloalkane dehalogenase: EHS13_21950.
  Magnesium protoporphyrin monomethyl ester + S-Adenosyl-L-methionine + H2O <=> 13(1)-Hydroxy-magnesium-protoporphyrin IX 13-monomethyl ester + 5'-Deoxyadenosine + L-Methionine (R06268, EC 1.21.98.3). Catalysed by anaerobic magnesium-protoporphyrin IX monomethyl ester cyclase: EHS13_26210.
  13(1)-Hydroxy-magnesium-protoporphyrin IX 13-monomethyl ester + S-Adenosyl-L-methionine <=> 13(1)-Oxo-magnesium-protoporphyrin IX 13-monomethyl ester + 5'-Deoxyadenosine + L-Methionine (R06269, EC 1.21.98.3). Catalysed by anaerobic magnesium-protoporphyrin IX monomethyl ester cyclase: EHS13_26210.
  13(1)-Oxo-magnesium-protoporphyrin IX 13-monomethyl ester + S-Adenosyl-L-methionine <=> Divinylprotochlorophyllide + 5'-Deoxyadenosine + L-Methionine (R06270, EC 1.21.98.3). Catalysed by anaerobic magnesium-protoporphyrin IX monomethyl ester cyclase: EHS13_26210.

[Other genes on the map]
  atpB (EHS13_00285): ATP synthase F0 subunit A [K02108]
  atpF (EHS13_00295): ATP synthase F0 subunit B [K02109]
  EHS13_00290: F-type H+-transporting ATPase subunit c [K02110]
  EHS13_00305: F0F1 ATP synthase subunit alpha [K02111; EC 7.1.2.2, 7.2.2.1]
  atpD (EHS13_00315): F0F1 ATP synthase subunit beta [K02112; EC 7.1.2.2, 7.2.2.1]
  EHS13_33655: hypothetical protein [K02112; EC 7.1.2.2, 7.2.2.1]
  EHS13_00300: F-type H+-transporting ATPase subunit delta [K02113]
  EHS13_00320: F-type H+-transporting ATPase subunit epsilon [K02114]
  EHS13_00310: F-type H+-transporting ATPase subunit gamma [K02115]
  ctaD (EHS13_30225): cytochrome c oxidase subunit I [K02274; EC 7.1.1.9]
  EHS13_15405: cytochrome C oxidase subunit II [K02275; EC 7.1.1.9]
  coxB (EHS13_30230): cytochrome c oxidase subunit II [K02275; EC 7.1.1.9]
  EHS13_30220: cytochrome (ubi)quinol oxidase subunit III [K02276; EC 7.1.1.9]
  EHS13_30215: cytochrome C oxidase subunit IV [K02277; EC 7.1.1.9]
  EHS13_26815: L-fucose mutarotase [K02431; EC 5.1.3.29]
  nagB (EHS13_28640): glucosamine-6-phosphate deaminase [K02564; EC 3.5.99.6]
  EHS13_17110: penicillin-binding protein 1B [K03693]
  EHS13_19815: penicillin-binding protein 1B [K03693]
  EHS13_08595: NAD(P)/FAD-dependent oxidoreductase [K03885; EC 1.6.5.9]
  EHS13_08745: NAD(P)/FAD-dependent oxidoreductase [K03885; EC 1.6.5.9]
  EHS13_19180: ubiquinol-cytochrome c reductase iron-sulfur subunit [K03886; EC 7.1.1.8]
  EHS13_31370: hypothetical protein [K03886; EC 7.1.1.8]
  EHS13_19175: cytochrome b6 [K03887; EC 7.1.1.8]
  EHS13_19170: menaquinol-cytochrome C reductase [K03888; EC 7.1.1.8]
  EHS13_08655: penicillin-binding protein 2 [K05515; EC 3.4.16.4]
  EHS13_00075: D-alanyl-D-alanine carboxypeptidase [K07258; EC 3.4.16.4]
  EHS13_14485: D-alanyl-D-alanine carboxypeptidase [K07258; EC 3.4.16.4]
  EHS13_19565: D-alanyl-D-alanine carboxypeptidase [K07258; EC 3.4.16.4]
  EHS13_33590: D-alanyl-D-alanine carboxypeptidase [K07258; EC 3.4.16.4]
  EHS13_10420: D-alanyl-D-alanine carboxypeptidase family protein [K07260; EC 3.4.17.14]
  EHS13_10775: D-alanyl-D-alanine carboxypeptidase family protein [K07260; EC 3.4.17.14]
  EHS13_31760: D-Ala-D-Ala carboxypeptidase VanY [K07260; EC 3.4.17.14]
  EHS13_13235: stage V sporulation protein D (sporulation-specific penicillin-binding protein) [K08384]
  EHS13_13230: penicillin-binding protein 2B [K08724]
  EHS13_30840: cytochrome c [K08738]
  EHS13_17385: PBP1A family penicillin-binding protein [K12555; EC 2.4.99.28, 3.4.16.4]
  EHS13_18435: PBP1A family penicillin-binding protein [K12555; EC 2.4.99.28, 3.4.16.4]
  EHS13_29430: DoxX family protein [K16937; EC 1.8.5.2]
  EHS13_32435: penicillin-binding protein [K21464; EC 2.4.99.28, 3.4.16.4]
  EHS13_04445: class A beta-lactamase-related serine hydrolase [K21469; EC 3.4.16.4]

[Modules complete in this genome]
  Lysine biosynthesis, DAP aminotransferase pathway, aspartate => lysine (M00527)
  Valine/isoleucine biosynthesis, pyruvate => valine / 2-oxobutanoate => isoleucine (M00019)
  Serine biosynthesis, glycerate-3P => serine (M00020)
  Cysteine biosynthesis, serine => cysteine (M00021)
  Shikimate pathway, phosphoenolpyruvate + erythrose-4P => chorismate (M00022)
  Tryptophan biosynthesis, chorismate => tryptophan (M00023)
  Riboflavin biosynthesis, plants and bacteria, GTP => riboflavin/FMN/FAD (M00125)
  Tetrahydrofolate biosynthesis, GTP => THF (M00126)
  Histidine biosynthesis, PRPP => histidine (M00026)
  Ornithine biosynthesis, glutamate => ornithine (M00028)
  De novo purine biosynthesis, PRPP + glutamine => IMP (M00048)
  Adenine ribonucleotide biosynthesis, IMP => ADP,ATP (M00049)
  Guanine ribonucleotide biosynthesis, IMP => GDP,GTP (M00050)
  Pyrimidine ribonucleotide biosynthesis, UMP => UDP/UTP,CDP/CTP (M00052)
  Deoxyribonucleotide biosynthesis, ADP/GDP/CDP/UDP => dATP/dGTP/dCTP/dUTP (M00053)
  Methionine salvage pathway (M00034)
  Citrate cycle, first carbon oxidation, oxaloacetate => 2-oxoglutarate (M00010)
  Citrate cycle, second carbon oxidation, 2-oxoglutarate => oxaloacetate (M00011)
  Glycolysis, core module involving three-carbon compounds (M00002)
  Pentose phosphate pathway (Pentose phosphate cycle) (M00004)
  PRPP biosynthesis, ribose-5P => PRPP (M00005)
  Pentose phosphate pathway, oxidative phase, glucose-6P => ribulose-5P (M00006)
  Glycolysis (Embden-Meyerhof pathway), glucose => pyruvate (M00001)
  NAD biosynthesis, aspartate => quinolinate => NAD (M00115)
  Pantothenate biosynthesis, valine/L-aspartate => pantothenate (M00119)
  Pentose phosphate pathway, non-oxidative phase, fructose-6P => ribose-5P (M00007)
  Citrate cycle (TCA cycle, Krebs cycle) (M00009)
  Proline biosynthesis, glutamate => proline (M00015)
  Methionine biosynthesis, aspartate => homoserine => methionine (M00017)
  Threonine biosynthesis, aspartate => homoserine => threonine (M00018)
  Coenzyme A biosynthesis, pantothenate => CoA (M00120)
  Biotin biosynthesis, pimeloyl-ACP/CoA => biotin (M00123)
  Assimilatory sulfate reduction, sulfate => H2S (M00176)
  Cytochrome bc1 complex respiratory unit (M00151)
  Cytochrome c oxidase, prokaryotes (M00155)
  UDP-Glc biosynthesis, Glc => UDP-Glc (M00549)
  Glycine cleavage system (M00621)
  Galactose degradation, Leloir pathway, galactose => alpha-D-glucose-1P (M00632)
  Cytochrome aa3-600 menaquinol oxidase (M00416)
  Assimilatory nitrate reduction, nitrate => ammonia (M00531)
  UDP-Gal biosynthesis, Gal => UDP-Gal (M00554)
  Isoleucine biosynthesis, threonine => 2-oxobutanoate => isoleucine (M00570)
  F-type ATPase, prokaryotes and chloroplasts (M00157)
  Phosphate acetyltransferase-acetate kinase pathway, acetyl-CoA => acetate (M00579)
  Leucine biosynthesis, 2-oxoisovalerate => 2-oxoisocaproate (M00432)
  Fatty acid biosynthesis, initiation (M00082)
  Fatty acid biosynthesis, elongation (M00083)
  CAM (Crassulacean acid metabolism), dark (M00168)
  Pyruvate oxidation, pyruvate => acetyl-CoA (M00307)
  Phosphatidylethanolamine (PE) biosynthesis, PA => PS => PE (M00093)
  Arginine biosynthesis, ornithine => arginine (M00844)
  Siroheme biosynthesis, glutamyl-tRNA => siroheme (M00846)
  dTDP-L-Rha biosynthesis, Glc-1P => dTDP-L-Rha (M00793)
  Glycogen biosynthesis, glucose-1P => glycogen/starch (M00854)
  Lipoic acid biosynthesis, animals and bacteria, octanoyl-ACP => dihydrolipoyl-H => dihydrolipoyl-E2 (M00883)
  Molybdenum cofactor biosynthesis, GTP => molybdenum cofactor (M00880)
  Pyrimidine deoxyribonucleotide biosynthesis, UDP => dTTP (M00938)
  Heme biosynthesis, bacteria, glutamyl-tRNA => coproporphyrin III => heme (M00926)
  UDP-GlcNAc biosynthesis, prokaryotes, Fru-6P => UDP-GlcNAc (M00909)
  Adenine ribonucleotide degradation, AMP => Urate (M00958)
  Pyridoxal phosphate biosynthesis, R5P + glyceraldehyde-3P + glutamine => pyridoxal-P (M00916)
  UDP-MurNAc biosynthesis, Fru-6P => UDP-MurNAc (M00995)
  GDP-L-Fuc biosynthesis, GDP-Man => GDP-L-Fuc (M01016)
  GDP-DDmanHep biosynthesis, sedoheptulose-7P => GDP-DDmanHep (M01028)
  PreQ1 biosynthesis, GTP => 7-Aminomethyl-7-deazaguanine (M00988)
  UDP-GlcA/GalA biosynthesis, UDP-Glc => UDP-GlcA => UDP-GalA (M00999)
